1262801.0 (lanl/friendlyNets): Exchange and demand reactions
Organism: Clostridium sp. CAG:389
86 reactions.

Boundary reactions, extracellular space, both ways: Pb; L-alanylglycine; ala-L-Thr-L; ala-L-glu-L; Salicin; Cd2+; GLUM; D-Fructose; L-Glutamate; Na+; Cu2+; D-Mannitol; Cys-Gly; Maltose; Gly-Met; Phosphate; ala-L-asp-L; Sucrose; Dulcose; Gly-Phe; N-Acetyl-D-glucosamine; Gly-Cys; Ursin; Gly-Gln; Sorbitol; D-Mannose; Fe2+; Gly-Tyr; Co2+; Hg2+; Ala-Leu; gly-asp-L; D-Glucose; TRHL; gly-pro-L; Mg; Gly-Leu; H+; K+; gly-glu-L; Ala-Gln; met-L-ala-L; gly-asn-L; Ala-His; H2O; fe3; CO2.
Boundary reactions, cytosol, leaves the system: Biomass; glycogen(n-1); S-Adenosyl-4-methylthio-2-oxobutanoate.
Boundary reactions, extracellular space, enters the system: L-Lysine; NADP; Thiamin; Mn2+; Deoxyadenosine; Spermidine; Folate; Riboflavin; Nicotinamide ribonucleotide; Chorismate; L-Tryptophan; AMP; Adenosine; GSH; meso-2,6-Diaminopimelate; TTP; Zn2+; Ca2+; Putrescine; CoA; GTP; 8-Amino-7-oxononanoate; Heme; Uridine; Cl-; Succinate; L-Isoleucine; Deoxycytidine; L-Valine; Deoxyguanosine; L-Arginine; S-Adenosyl-L-methionine; Cytidine; 1,2-Diacyl-sn-glycerol dioctadecanoyl.
Boundary reactions, extracellular space, leaves the system: 7-8-Diaminononanoate; 2-Oxobutyrate.